One subsystem of Model Exported from COBRA Toolbox (emilpaulitz/PCM), a genome-scale metabolic model of an organism or community that the file does not name: 3 reactions and 3 genes.

- alpha-Ketoglutarate, 2-Oxoglutarate + Glutamine + 2 H+, proton + 2 Reduced ferredoxin + 0.30047 prot_G00614 → 2 Glutamate + 2 Oxidized ferredoxin in the chloroplast. L-glutamate:ferredoxin oxidoreductase (transaminating) (EC 1.4.7.1), encoded by ATShahdara_2G39290. KEGG R00021; MetaNetX MNXR100245.
- alpha-Ketoglutarate, 2-Oxoglutarate + Glutamine + 2 H+, proton + 2 Reduced ferredoxin + 0.298901 prot_G01291 → 2 Glutamate + 2 Oxidized ferredoxin in the chloroplast. L-glutamate:ferredoxin oxidoreductase (transaminating) (EC 1.4.7.1), encoded by ATShahdara_5G12990. KEGG R00021; MetaNetX MNXR100245.
- alpha-Ketoglutarate, 2-Oxoglutarate + Glutamine + 2 H+, proton + 2 Reduced ferredoxin + 0.409623 prot_G01382 → 2 Glutamate + 2 Oxidized ferredoxin in the chloroplast. L-glutamate:ferredoxin oxidoreductase (transaminating) (EC 1.4.7.1), encoded by ATShahdara_5G52290. KEGG R00021; MetaNetX MNXR100245.

Subsystem: MetaCyc:L-glutamate biosynthesis V